Thiamine metabolism in Bordetella bronchiseptica 253
Subsystem of Path2Models BMID000000142788, a genome-scale metabolic model of Bordetella bronchiseptica 253. It holds 8 reactions and 7 genes.
The model assigns no subsystems; reactions are grouped by the KEGG pathway of their KEGG reaction, so a group may be only a fragment of its pathway. Arrows are two-way because the pipeline did not curate directions.

1. L-cysteine:[ThiI] sulfurtransferase (MNXR48815_i), EC 2.8.1.7
   L-cysteine zwitterion + [Enzyme]-cysteine <-> L-alanine zwitterion + [Enzyme]-S-sulfanylcysteine  (intracellular)
   Genes: BN112_0104

2. ATP:4-amino-2-methyl-5-phosphomethylpyrimidine phosphotransferase (MNXR55840_i), EC 2.7.4.7
   2-Methyl-4-amino-5-hydroxymethylpyrimidine diphosphate + ADP <-> ATP + 4-amino-2-methyl-5-phosphonatomethylpyrimidine(2-)  (intracellular)
   Genes: BN112_3962 or BN112_4015

3. ATP:4-amino-5-hydroxymethyl-2-methylpyrimidine 5-phosphotransferase (MNXR2985_i), EC 2.7.1.49
   H(+) + ADP + 4-amino-2-methyl-5-phosphonatomethylpyrimidine(2-) <-> ATP + 4-amino-5-hydroxymethyl-2-methylpyrimidine  (intracellular)
   Genes: BN112_3962 or BN112_4015

4. R03472 (MNXR15334_i)
   4-amino-5-hydroxymethyl-2-methylpyrimidine <-> 5-amino-1-(5-phosphonato-D-ribosyl)imidazol-3-ium  (intracellular)
   Genes: BN112_3113

5. 2-methyl-4-amino-5-hydroxymethylpyrimidine-diphosphate:4-methyl-5-(2-phosphoethyl)-thiazole 2-methyl-4-aminopyridine-5-methenyltransferase (MNXR55960_i), EC 2.5.1.3
   H(+) + 2-Methyl-4-amino-5-hydroxymethylpyrimidine diphosphate + 4-methyl-5-(2-phosphonatooxyethyl)thiazole(2-) <-> diphosphate(3-) + thiamine(1+) monophosphate(2-)  (intracellular)
   Genes: BN112_4014

6. ATP:thiamin-phosphate phosphotransferase (MNXR55959_i), EC 2.7.4.16
   ATP + thiamine(1+) monophosphate(2-) <-> ADP + Thiamine diphosphate  (intracellular)
   Genes: BN112_2489

7. Thiamin diphosphate phosphohydrolase (MNXR55934_i), EC 3.6.1.15
   H2O + Thiamine diphosphate <-> H(+) + thiamine(1+) monophosphate(2-) + phosphate  (intracellular)
   Genes: BN112_2489

8. 1-Deoxy-D-xylulose-5-phosphate pyruvate-lyase (carboxylating) (MNXR1819_i), EC 2.2.1.7
   H(+) + pyruvate + D-glyceraldehyde 3-phosphate <-> CO(2) + 1-deoxy-D-xylulose 5-phosphate(2-)  (intracellular)
   Genes: BN112_1603